# Glutathione metabolism - Betaproteobacteria bacterium UKL13-2
KEGG pathway beb00480
Organism: Betaproteobacteria bacterium UKL13-2 (Prokaryotes > Bacteria > Betaproteobacteria > unclassified Betaproteobacteria)
The steps and any description are KEGG's general ones. This genome's genes are matched to them by orthology.
Class: Metabolism > Metabolism of other amino acids

Reactions:
  gamma-L-Glutamyl-L-cysteine => Glutathione. ATP + gamma-L-Glutamyl-L-cysteine + Glycine <=> ADP + Orthophosphate + Glutathione (R00497, EC 6.3.2.3). Catalysed by glutathione synthase: AEM42_00875.
  5-Oxoproline => L-Glutamate. ATP + 5-Oxoproline + 2 H2O <=> ADP + Orthophosphate + L-Glutamate (R00251, EC 3.5.2.9). Catalysed by 5-oxoprolinase (ATP-hydrolysing): AEM42_02530.
  Glutathione => Cys-Gly + L-Glutamate. Glutathione + H2O <=> Cys-Gly + L-Glutamate (R00494, EC 3.4.19.13). Catalysed by gamma-glutamyltranspeptidase / glutathione hydrolase: AEM42_08330, AEM42_12080, AEM42_14025.
  Cys-Gly => Glycine + L-Cysteine. Cys-Gly + H2O <=> L-Cysteine + Glycine (R00899, EC 3.4.11.1). Catalysed by leucyl aminopeptidase: AEM42_08090.
  Glutathione + L-Amino acid => (5-L-Glutamyl)-L-amino acid + Cys-Gly. Glutathione + L-Amino acid <=> Cys-Gly + (5-L-Glutamyl)-L-amino acid (R01262, EC 2.3.2.2). Catalysed by gamma-glutamyltranspeptidase / glutathione hydrolase: AEM42_08330, AEM42_12080, AEM42_14025.
  R-S-Glutathione => R-S-Cysteinylglycine + L-Glutamate. R-S-Glutathione + H2O <=> R-S-Cysteinylglycine + L-Glutamate (R03916, EC 2.3.2.2). Catalysed by gamma-glutamyltranspeptidase / glutathione hydrolase: AEM42_08330, AEM42_12080, AEM42_14025.
  R-S-Cysteinylglycine => S-Substituted L-cysteine + Glycine. R-S-Cysteinylglycine + H2O <=> S-Substituted L-cysteine + Glycine (R04951, EC 3.4.11.1). Catalysed by leucyl aminopeptidase: AEM42_08090.

Other genes on the map:
  AEM42_12275: cytochrome
